One subsystem of Core_model_1_0_0_alpha (Subasree514/Flux_Simulations), a genome-scale metabolic model of an organism or community that the file does not name: 7 reactions.

reaction | equation | compartment | EC | gene rule | PMID
BRANCHED-CHAINAMINOTRANSFERLEU-RXN:Branched-chain amino acid aminotransferase | 2-KETOGLUTARATE + L-Leucine <=> L-Glutamate + 2K-4CH3-PENTANOATE | mitochondrion | 2.6.1.42 | - | -
2KETO-4METHYL-PENTANOATE-DEHYDROG-RXN:NIL | 2K-4CH3-PENTANOATE + NAD + CO-A => ISOVALERYL-COA + CARBON-DIOXIDE + NADH | mitochondrion | - | - | -
RXN0-2301:NIL | UBIQUINONE [mitochondrion innermembrane interacting with cristal space] + ISOVALERYL-COA [mitochondrion] => 3-METHYL-CROTONYL-COA [mitochondrion] + UBIQUINOL [mitochondrion innermembrane interacting with cristal space] | several | 1.3.99.10 | - | -
METHYLCROTONYL-COA-CARBOXYLASE-RXN:Methylcrotonyl-CoA carboxylase | ATP + 3-METHYL-CROTONYL-COA + H2CO3 => ADP + H+ + Pi + TRANS-3-METHYL-GLUTACONYL-COA | mitochondrion | 6.4.1.4 | - | -
METHYLGLUTACONYL-COA-HYDRATASE-RXN:Methylglutaconyl-CoA hydratase | H2O + TRANS-3-METHYL-GLUTACONYL-COA => 3-HYDROXY-3-METHYL-GLUTARYL-COA | mitochondrion | 4.2.1.18 | - | -
HYDROXYMETHYLGLUTARYL-COA-LYASE-RXN:Hydroxymethylglutaryl-CoA lyase | 3-HYDROXY-3-METHYL-GLUTARYL-COA => 3-KETOBUTYRATE + ACETYL-COA | mitochondrion | 4.1.3.4 | - | -
BRANCHED-CHAINAMINOTRANSFERLEU-RXN:Branched-chain amino acid aminotransferase | L-Leucine + 2-KETOGLUTARATE <=> L-Glutamate + 2K-4CH3-PENTANOATE | plastid | 2.6.1.42 | - | -

Subsystem: L-leucine degradation I